filtered-Reactions.tbl (DriesClose/Validation-PaRMMoSaHN), a genome-scale metabolic model of an organism or community that the file does not name: subsystems with one or two reactions (part 1 of 3)

glycolate and glyoxylate degradation I
- H+ + 2 Glyoxalate => CO2 + Tartronate semialdehyde in the cytosol. glyoxylate carboxy-lyase (dimerizing; tartronate-semialdehyde-forming) (EC 4.1.1.47), encoded by NOEMGP_08395 or NOEMGP_08555 or NOEMGP_13020 or NOEMGP_13055 or NOEMGP_20030.
- ATP + Glycerate => H+ + ADP + 2-Phospho-D-glycerate in the cytosol. ATP:(R)-glycerate 2-phosphotransferase (EC 2.7.1.31), encoded by NOEMGP_14315.

pyruvate fermentation to acetoin III
- Pyruvate + H+ + TPP => CO2 + 2-Hydroxyethyl-ThPP in the cytosol. pyruvate:thiamin diphosphate acetaldehydetransferase (decarboxylating) (EC 2.2.1.6, 4.1.3.18), encoded by NOEMGP_08395 or NOEMGP_08555 or NOEMGP_13020 or NOEMGP_13055 or NOEMGP_20030.

pyruvate fermentation to acetate VIII
- Pyruvate + H+ + TPP => CO2 + 2-Hydroxyethyl-ThPP in the cytosol. pyruvate:thiamin diphosphate acetaldehydetransferase (decarboxylating) (EC 2.2.1.6, 4.1.3.18), encoded by NOEMGP_08395 or NOEMGP_08555 or NOEMGP_13020 or NOEMGP_13055 or NOEMGP_20030.

acetaldehyde biosynthesis II
- Pyruvate + H+ + TPP => CO2 + 2-Hydroxyethyl-ThPP in the cytosol. pyruvate:thiamin diphosphate acetaldehydetransferase (decarboxylating) (EC 2.2.1.6, 4.1.3.18), encoded by NOEMGP_08395 or NOEMGP_08555 or NOEMGP_13020 or NOEMGP_13055 or NOEMGP_20030.

long chain fatty acid ester synthesis (engineered)
- Pyruvate + H+ + TPP => CO2 + 2-Hydroxyethyl-ThPP in the cytosol. pyruvate:thiamin diphosphate acetaldehydetransferase (decarboxylating) (EC 2.2.1.6, 4.1.3.18), encoded by NOEMGP_08395 or NOEMGP_08555 or NOEMGP_13020 or NOEMGP_13055 or NOEMGP_20030.

alkylnitronates degradation
- O2 + 2 2-Nitropropane => 2 H+ + 2 Nitrite + 2 Acetone in the cytosol. 2-Nitropropane:oxygen 2-oxidoreductase (EC 1.13.12.16, 1.13.11.32), encoded by NOEMGP_14425 or NOEMGP_14465.

tetrapyrrole biosynthesis II (from glycine)
- H2O + 4 Porphobilinogen => 4 NH3 + Hydroxymethylbilane in the cytosol. porphobilinogen:(4-[2-carboxyethyl]-3-[carboxymethyl]pyrrol-2-yl)methyltransferase (hydrolysing) (EC 2.5.1.61, 4.3.1.8), encoded by NOEMGP_03070.
- Hydroxymethylbilane <=> H2O + UroporphyrinogenIII in the cytosol. Hydroxymethylbilane hydro-lyase(cyclizing) (EC 4.2.1.75), encoded by NOEMGP_03065.

dipyrromethane cofactor biosynthesis
- H2O + 4 Porphobilinogen => 4 NH3 + Hydroxymethylbilane in the cytosol. porphobilinogen:(4-[2-carboxyethyl]-3-[carboxymethyl]pyrrol-2-yl)methyltransferase (hydrolysing) (EC 2.5.1.61, 4.3.1.8), encoded by NOEMGP_03070.

EXC-STARCH-N27
- H2O + ATP => H+ + ADP + Phosphate in the cytosol. ATP phosphohydrolase (protein-secreting) (EC 7.1.2.2, 3.6.3.14), encoded by ((NOEMGP_14050 or NOEMGP_15090 or NOEMGP_17250) and NOEMGP_17260) or NOEMGP_01070 or NOEMGP_04940 or NOEMGP_05380 or NOEMGP_08180 or NOEMGP_16525 or NOEMGP_16685 or NOEMGP_21585.
- H2O [cytosol] + ATP [cytosol] + Maltose [extracellular space] => H+ [cytosol] + Maltose [cytosol] + ADP [cytosol] + Phosphate [cytosol]. Maltose-ABC transport (EC 3.6.3.18, 3.6.3.19, 3.A.1.1.-), encoded by NOEMGP_00115 or NOEMGP_08330 or NOEMGP_15755.

PWY2B4Q-9
- H2O + ATP => H+ + ADP + Phosphate in the cytosol. ATP phosphohydrolase (protein-secreting) (EC 7.1.2.2, 3.6.3.14), encoded by ((NOEMGP_14050 or NOEMGP_15090 or NOEMGP_17250) and NOEMGP_17260) or NOEMGP_01070 or NOEMGP_04940 or NOEMGP_05380 or NOEMGP_08180 or NOEMGP_16525 or NOEMGP_16685 or NOEMGP_21585.

oleandomycin activation/inactivation
- H2O + ATP => H+ + ADP + Phosphate in the cytosol. ATP phosphohydrolase (protein-secreting) (EC 7.1.2.2, 3.6.3.14), encoded by ((NOEMGP_14050 or NOEMGP_15090 or NOEMGP_17250) and NOEMGP_17260) or NOEMGP_01070 or NOEMGP_04940 or NOEMGP_05380 or NOEMGP_08180 or NOEMGP_16525 or NOEMGP_16685 or NOEMGP_21585.
- H2O [cytosol] + ATP [cytosol] + Puromycin [cytosol] => H+ [cytosol] + ADP [cytosol] + Phosphate [cytosol] + Puromycin [extracellular space]. xenobiotic-transporting ATPase (EC 7.6.2.2, 3.6.3.44), encoded by NOEMGP_01065 or NOEMGP_01070 or NOEMGP_04940 or NOEMGP_04945 or NOEMGP_05380 or NOEMGP_21585.

PWY-8421
- H2O + ATP => H+ + ADP + Phosphate in the cytosol. ATP phosphohydrolase (protein-secreting) (EC 7.1.2.2, 3.6.3.14), encoded by ((NOEMGP_14050 or NOEMGP_15090 or NOEMGP_17250) and NOEMGP_17260) or NOEMGP_01070 or NOEMGP_04940 or NOEMGP_05380 or NOEMGP_08180 or NOEMGP_16525 or NOEMGP_16685 or NOEMGP_21585.

PWY-8422
- H2O + ATP => H+ + ADP + Phosphate in the cytosol. ATP phosphohydrolase (protein-secreting) (EC 7.1.2.2, 3.6.3.14), encoded by ((NOEMGP_14050 or NOEMGP_15090 or NOEMGP_17250) and NOEMGP_17260) or NOEMGP_01070 or NOEMGP_04940 or NOEMGP_05380 or NOEMGP_08180 or NOEMGP_16525 or NOEMGP_16685 or NOEMGP_21585.

PWY-8423
- H2O + ATP => H+ + ADP + Phosphate in the cytosol. ATP phosphohydrolase (protein-secreting) (EC 7.1.2.2, 3.6.3.14), encoded by ((NOEMGP_14050 or NOEMGP_15090 or NOEMGP_17250) and NOEMGP_17260) or NOEMGP_01070 or NOEMGP_04940 or NOEMGP_05380 or NOEMGP_08180 or NOEMGP_16525 or NOEMGP_16685 or NOEMGP_21585.

arsenate detoxification I
- H2O + ATP => H+ + ADP + Phosphate in the cytosol. ATP phosphohydrolase (protein-secreting) (EC 7.1.2.2, 3.6.3.14), encoded by ((NOEMGP_14050 or NOEMGP_15090 or NOEMGP_17250) and NOEMGP_17260) or NOEMGP_01070 or NOEMGP_04940 or NOEMGP_05380 or NOEMGP_08180 or NOEMGP_16525 or NOEMGP_16685 or NOEMGP_21585.
- H2O [cytosol] + ATP [cytosol] + Phosphate [extracellular space] => H+ [cytosol] + ADP [cytosol] + 2 Phosphate [cytosol]. phosphate-transporting ATPase (EC 3.6.3.27, 3.A.1.7.-, 7.3.2.1), encoded by NOEMGP_08180 or NOEMGP_08330 or NOEMGP_11965 or NOEMGP_21550.

PI-ABC-TRANS
- H2O + ATP => H+ + ADP + Phosphate in the cytosol. ATP phosphohydrolase (protein-secreting) (EC 7.1.2.2, 3.6.3.14), encoded by ((NOEMGP_14050 or NOEMGP_15090 or NOEMGP_17250) and NOEMGP_17260) or NOEMGP_01070 or NOEMGP_04940 or NOEMGP_05380 or NOEMGP_08180 or NOEMGP_16525 or NOEMGP_16685 or NOEMGP_21585.
- H2O [cytosol] + ATP [cytosol] + Phosphate [extracellular space] => H+ [cytosol] + ADP [cytosol] + 2 Phosphate [cytosol]. phosphate-transporting ATPase (EC 3.6.3.27, 3.A.1.7.-, 7.3.2.1), encoded by NOEMGP_08180 or NOEMGP_08330 or NOEMGP_11965 or NOEMGP_21550.

NA-F0F1ATPSYN
- H2O + ATP => H+ + ADP + Phosphate in the cytosol. ATP phosphohydrolase (protein-secreting) (EC 7.1.2.2, 3.6.3.14), encoded by ((NOEMGP_14050 or NOEMGP_15090 or NOEMGP_17250) and NOEMGP_17260) or NOEMGP_01070 or NOEMGP_04940 or NOEMGP_05380 or NOEMGP_08180 or NOEMGP_16525 or NOEMGP_16685 or NOEMGP_21585.
- H+ [cytosol] + ADP [cytosol] + Phosphate [cytosol] + 4 Na+ [extracellular space] => H2O [cytosol] + ATP [cytosol] + 4 Na+ [cytosol]. Na+ F1FO ATP synthase (EC 7.2.2.1, 3.6.3.15), encoded by NOEMGP_17250 and NOEMGP_17260.

L-glutamate biosynthesis IV
- NAD + 2 L-Glutamate <=> H+ + NADH + 2-Oxoglutarate + L-Glutamine in the cytosol. L-glutamate:NAD+ oxidoreductase (transaminating) (EC 1.4.1.14), encoded by NOEMGP_22230.

glutathione-peroxide redox reactions
- NAD + 2 GSH <=> H+ + NADH + Oxidized glutathione in the cytosol. glutathione:NAD+ oxidoreductase (EC 1.8.1.7, 1.6.4.2), encoded by NOEMGP_03850 or NOEMGP_05915.
- 2 GSH + NADP <=> H+ + Oxidized glutathione + NADPH in the cytosol. glutathione:NADP+ oxidoreductase (EC 1.8.1.7, 1.6.4.2), encoded by NOEMGP_03850 or NOEMGP_05915.

NAD salvage pathway III (to nicotinamide riboside)
- H2O + NAD => 2 H+ + AMP + Nicotinamide ribonucleotide in the cytosol. NAD+ phosphohydrolase (EC 3.6.1.23, 3.6.1.9, 3.6.1.19), encoded by NOEMGP_07275 or NOEMGP_09805.
- H2O + Deamido-NAD => 2 H+ + AMP + Nicotinate ribonucleotide in the cytosol. Deamino-NAD+ nucleotidohydrolase (EC 3.6.1.23, 3.6.1.9, 3.6.1.19), encoded by NOEMGP_07275 or NOEMGP_09805.

L-glutamine degradation II
- H+ + 2-Oxoglutarate + L-Glutamine + NADPH => 2 L-Glutamate + NADP in the cytosol. L-Glutamate:NADP+ oxidoreductase (transaminating) (EC 1.4.1.13, 2.6.1.53), encoded by NOEMGP_22230.

polyphosphate metabolism
- ATP + PPi <=> ADP + Triphosphate in the cytosol. polyphosphate kinase (EC 2.7.4.1), encoded by NOEMGP_08735.
- ATP + Phosphate => ADP + PPi in the cytosol. polyphosphate kinase (EC 2.7.4.1), encoded by NOEMGP_08735.

guadinomine B biosynthesis
- CO2 + H2O + NH3 + 2 ATP => 3 H+ + 2 ADP + Phosphate + Carbamoylphosphate in the cytosol. Carbon-dioxide:ammonia ligase (ADP-forming,carbamate-phosphorylating) (EC 6.3.4.16, 2.7.2.5), encoded by NOEMGP_09090 or NOEMGP_09380 or NOEMGP_18755.

flavin biosynthesis IV (mammalian)
- Riboflavin + ATP => H+ + ADP + FMN in the cytosol. ATP:riboflavin 5'-phosphotransferase (EC 2.7.1.26), encoded by NOEMGP_09390.
- ATP + FMN <=> PPi + FAD in the cytosol. ATP:FMN adenylyltransferase (EC 2.7.7.2), encoded by NOEMGP_09390.

ethylene biosynthesis I (plants)
- H2O + ATP + L-Methionine => H+ + Phosphate + PPi + S-Adenosyl-L-methionine in the cytosol. ATP:L-methionine S-adenosyltransferase (EC 2.5.1.6, 2.4.2.13), encoded by NOEMGP_15410.
- H2O + ATP + Selenomethionine => H+ + Phosphate + PPi + Se-Adenosylselenomethionine in the cytosol. ATP:L-selenomethione S-adenosyltransferase (EC 2.5.1.6, 2.4.2.13), encoded by NOEMGP_15410.

S-adenosyl-L-methionine salvage I
- H2O + ATP + L-Methionine => H+ + Phosphate + PPi + S-Adenosyl-L-methionine in the cytosol. ATP:L-methionine S-adenosyltransferase (EC 2.5.1.6, 2.4.2.13), encoded by NOEMGP_15410.
- H2O + ATP + Selenomethionine => H+ + Phosphate + PPi + Se-Adenosylselenomethionine in the cytosol. ATP:L-selenomethione S-adenosyltransferase (EC 2.5.1.6, 2.4.2.13), encoded by NOEMGP_15410.

PWY-6151-GS
- H2O + ATP + L-Methionine => H+ + Phosphate + PPi + S-Adenosyl-L-methionine in the cytosol. ATP:L-methionine S-adenosyltransferase (EC 2.5.1.6, 2.4.2.13), encoded by NOEMGP_15410.
- H2O + ATP + Selenomethionine => H+ + Phosphate + PPi + Se-Adenosylselenomethionine in the cytosol. ATP:L-selenomethione S-adenosyltransferase (EC 2.5.1.6, 2.4.2.13), encoded by NOEMGP_15410.

L-methionine degradation I (to L-homocysteine)
- H2O + ATP + L-Methionine => H+ + Phosphate + PPi + S-Adenosyl-L-methionine in the cytosol. ATP:L-methionine S-adenosyltransferase (EC 2.5.1.6, 2.4.2.13), encoded by NOEMGP_15410.
- H2O + ATP + Selenomethionine => H+ + Phosphate + PPi + Se-Adenosylselenomethionine in the cytosol. ATP:L-selenomethione S-adenosyltransferase (EC 2.5.1.6, 2.4.2.13), encoded by NOEMGP_15410.

S-adenosyl-L-methionine cycle II
- H2O + ATP + L-Methionine => H+ + Phosphate + PPi + S-Adenosyl-L-methionine in the cytosol. ATP:L-methionine S-adenosyltransferase (EC 2.5.1.6, 2.4.2.13), encoded by NOEMGP_15410.
- H2O + ATP + Selenomethionine => H+ + Phosphate + PPi + Se-Adenosylselenomethionine in the cytosol. ATP:L-selenomethione S-adenosyltransferase (EC 2.5.1.6, 2.4.2.13), encoded by NOEMGP_15410.

2'-deoxymugineic acid phytosiderophore biosynthesis
- H2O + ATP + L-Methionine => H+ + Phosphate + PPi + S-Adenosyl-L-methionine in the cytosol. ATP:L-methionine S-adenosyltransferase (EC 2.5.1.6, 2.4.2.13), encoded by NOEMGP_15410.
- H2O + ATP + Selenomethionine => H+ + Phosphate + PPi + Se-Adenosylselenomethionine in the cytosol. ATP:L-selenomethione S-adenosyltransferase (EC 2.5.1.6, 2.4.2.13), encoded by NOEMGP_15410.

S-adenosyl-L-methionine biosynthesis
- H2O + ATP + L-Methionine => H+ + Phosphate + PPi + S-Adenosyl-L-methionine in the cytosol. ATP:L-methionine S-adenosyltransferase (EC 2.5.1.6, 2.4.2.13), encoded by NOEMGP_15410.
- H2O + ATP + Selenomethionine => H+ + Phosphate + PPi + Se-Adenosylselenomethionine in the cytosol. ATP:L-selenomethione S-adenosyltransferase (EC 2.5.1.6, 2.4.2.13), encoded by NOEMGP_15410.

spermine biosynthesis
- H+ + S-Adenosyl-L-methionine => CO2 + S-Adenosylmethioninamine in the cytosol. S-adenosyl-L-methionine carboxy-lyase [(5-deoxy-5-adenosyl)(3-aminopropyl)methylsulfonium-forming] (EC 4.1.1.50), encoded by NOEMGP_05780.
- S-Adenosylmethioninamine + Spermidine <=> H+ + 5-Methylthioadenosine + Spermine in the cytosol. S-adenosylmethioninamine:spermidine 3-aminopropyltransferase (EC 2.5.1.16), encoded by NOEMGP_05770.

aminopropylcadaverine biosynthesis
- H+ + S-Adenosyl-L-methionine => CO2 + S-Adenosylmethioninamine in the cytosol. S-adenosyl-L-methionine carboxy-lyase [(5-deoxy-5-adenosyl)(3-aminopropyl)methylsulfonium-forming] (EC 4.1.1.50), encoded by NOEMGP_05780.
- H+ + L-Lysine => CO2 + Cadaverine in the cytosol. L-lysine carboxy-lyase (cadaverine-forming) (EC 4.1.1.18), no gene assigned.

spermidine biosynthesis III
- H+ + S-Adenosyl-L-methionine => CO2 + S-Adenosylmethioninamine in the cytosol. S-adenosyl-L-methionine carboxy-lyase [(5-deoxy-5-adenosyl)(3-aminopropyl)methylsulfonium-forming] (EC 4.1.1.50), encoded by NOEMGP_05780.
- H+ + L-Arginine => CO2 + Agmatine in the cytosol. L-arginine carboxy-lyase (agmatine-forming) (EC 4.1.1.19), encoded by NOEMGP_05775 or NOEMGP_13570.

PWY-5386-1
- 2 Cytochrome c3+ + D-Lactate => Pyruvate + 2 H+ + 2 Cytochrome c2+ in the cytosol. (R)-Lactate:ferricytochrome-c 2-oxidoreductase (EC 1.1.2.4), encoded by NOEMGP_05255.

acetyl-CoA biosynthesis II (NADP-dependent pyruvate dehydrogenase)
- Pyruvate + NADP + CoA => CO2 + NADPH + Acetyl-CoA in the cytosol. pyruvate:NADP+ 2-oxidoreductase (CoA-acetylating) (EC 1.2.1.51), encoded by NOEMGP_03035.

reductive monocarboxylic acid cycle
- Pyruvate + CoA => Acetyl-CoA + Formate in the cytosol. Acetyl-CoA:formate C-acetyltransferase (EC 2.3.1.54), encoded by NOEMGP_10350.
- CoA + 2-Oxobutyrate => Formate + Propionyl-CoA in the cytosol. propanoyl-CoA:formate C-propanoyltransferase (EC 2.3.1.54), encoded by NOEMGP_10350.

L-carnitine degradation III
- NAD + L-Malate => CO2 + Pyruvate + NADH in the cytosol. (S)-malate:NAD+ oxidoreductase (decarboxylating) (EC 1.1.1.38), encoded by NOEMGP_00400.
- H+ + Oxaloacetate => CO2 + Pyruvate in the cytosol. oxaloacetate carboxy-lyase (pyruvate-forming) (EC 1.1.1.38), encoded by NOEMGP_03755 or NOEMGP_09870 or NOEMGP_18310 or NOEMGP_00400.

chitin degradation to ethanol
- NAD + L-Malate => CO2 + Pyruvate + NADH in the cytosol. (S)-malate:NAD+ oxidoreductase (decarboxylating) (EC 1.1.1.38), encoded by NOEMGP_00400.
- H+ + Oxaloacetate => CO2 + Pyruvate in the cytosol. oxaloacetate carboxy-lyase (pyruvate-forming) (EC 1.1.1.38), encoded by NOEMGP_03755 or NOEMGP_09870 or NOEMGP_18310 or NOEMGP_00400.

L-malate degradation II
- NAD + L-Malate => CO2 + Pyruvate + NADH in the cytosol. (S)-malate:NAD+ oxidoreductase (decarboxylating) (EC 1.1.1.38), encoded by NOEMGP_00400.
- H+ + Oxaloacetate => CO2 + Pyruvate in the cytosol. oxaloacetate carboxy-lyase (pyruvate-forming) (EC 1.1.1.38), encoded by NOEMGP_03755 or NOEMGP_09870 or NOEMGP_18310 or NOEMGP_00400.

hypoglycin biosynthesis
- L-Serine => Pyruvate + NH3 in the cytosol. L-serine ammonia-lyase (EC 4.3.1.17, 4.2.1.13), encoded by NOEMGP_02440 and NOEMGP_02445.
- L-Threonine => NH3 + 2-Oxobutyrate in the cytosol. L-threonine ammonia-lyase (2-oxobutanoate-forming) (EC 4.3.1.19, 4.2.1.16), encoded by NOEMGP_01650 or NOEMGP_09985.

2-aminoethylphosphonate degradation I
- NAD + CoA + Acetaldehyde <=> H+ + NADH + Acetyl-CoA in the cytosol. acetaldehyde:NAD+ oxidoreductase (CoA-acetylating) (EC 1.2.1.10), encoded by NOEMGP_11310 or NOEMGP_12045 or NOEMGP_12995.
- NAD + CoA + Butanal <=> H+ + NADH + Butyryl-CoA in the cytosol. butanal:NAD+ oxidoreductase (CoA-acylating) (EC 1.2.1.57), encoded by NOEMGP_11310 or NOEMGP_12045 or NOEMGP_12995.

2-hydroxypenta-2,4-dienoate degradation
- NAD + CoA + Acetaldehyde <=> H+ + NADH + Acetyl-CoA in the cytosol. acetaldehyde:NAD+ oxidoreductase (CoA-acetylating) (EC 1.2.1.10), encoded by NOEMGP_11310 or NOEMGP_12045 or NOEMGP_12995.
- NAD + CoA + Butanal <=> H+ + NADH + Butyryl-CoA in the cytosol. butanal:NAD+ oxidoreductase (CoA-acylating) (EC 1.2.1.57), encoded by NOEMGP_11310 or NOEMGP_12045 or NOEMGP_12995.

L-threonine degradation IV
- NAD + CoA + Acetaldehyde <=> H+ + NADH + Acetyl-CoA in the cytosol. acetaldehyde:NAD+ oxidoreductase (CoA-acetylating) (EC 1.2.1.10), encoded by NOEMGP_11310 or NOEMGP_12045 or NOEMGP_12995.
- NAD + CoA + Butanal <=> H+ + NADH + Butyryl-CoA in the cytosol. butanal:NAD+ oxidoreductase (CoA-acylating) (EC 1.2.1.57), encoded by NOEMGP_11310 or NOEMGP_12045 or NOEMGP_12995.

triethylamine degradation
- NAD + CoA + Acetaldehyde <=> H+ + NADH + Acetyl-CoA in the cytosol. acetaldehyde:NAD+ oxidoreductase (CoA-acetylating) (EC 1.2.1.10), encoded by NOEMGP_11310 or NOEMGP_12045 or NOEMGP_12995.
- NAD + CoA + Butanal <=> H+ + NADH + Butyryl-CoA in the cytosol. butanal:NAD+ oxidoreductase (CoA-acylating) (EC 1.2.1.57), encoded by NOEMGP_11310 or NOEMGP_12045 or NOEMGP_12995.

sulfoacetaldehyde degradation IV
- NAD + CoA + Acetaldehyde <=> H+ + NADH + Acetyl-CoA in the cytosol. acetaldehyde:NAD+ oxidoreductase (CoA-acetylating) (EC 1.2.1.10), encoded by NOEMGP_11310 or NOEMGP_12045 or NOEMGP_12995.
- NAD + CoA + Butanal <=> H+ + NADH + Butyryl-CoA in the cytosol. butanal:NAD+ oxidoreductase (CoA-acylating) (EC 1.2.1.57), encoded by NOEMGP_11310 or NOEMGP_12045 or NOEMGP_12995.

lactate fermentation to acetate, CO2 and hydrogen (Desulfovibrionales)
- Phosphate + Acetyl-CoA <=> CoA + Acetylphosphate in the cytosol. acetyl-CoA:phosphate acetyltransferase (EC 2.3.1.8), encoded by NOEMGP_01585.
- ATP + Acetate <=> ADP + Acetylphosphate in the cytosol. ATP:acetate phosphotransferase (EC 2.7.2.1), encoded by NOEMGP_01590.

methanogenesis from acetate
- Phosphate + Acetyl-CoA <=> CoA + Acetylphosphate in the cytosol. acetyl-CoA:phosphate acetyltransferase (EC 2.3.1.8), encoded by NOEMGP_01585.
- ATP + Acetate <=> ADP + Acetylphosphate in the cytosol. ATP:acetate phosphotransferase (EC 2.7.2.1), encoded by NOEMGP_01590.

acetate and ATP formation from acetyl-CoA I
- Phosphate + Acetyl-CoA <=> CoA + Acetylphosphate in the cytosol. acetyl-CoA:phosphate acetyltransferase (EC 2.3.1.8), encoded by NOEMGP_01585.
- ATP + Acetate <=> ADP + Acetylphosphate in the cytosol. ATP:acetate phosphotransferase (EC 2.7.2.1), encoded by NOEMGP_01590.

sulfoacetaldehyde degradation I
- Phosphate + Acetyl-CoA <=> CoA + Acetylphosphate in the cytosol. acetyl-CoA:phosphate acetyltransferase (EC 2.3.1.8), encoded by NOEMGP_01585.
- Phosphate + Sulfoacetaldehyde => Acetylphosphate + Sulfite in the cytosol. acetyl-phosphate:sulfite S-acetyltransferase (acyl-phosphate hydrolysing, 2-oxoethyl-forming) (EC 2.3.3.15, 4.4.1.12), encoded by NOEMGP_08395 or NOEMGP_08555 or NOEMGP_13020 or NOEMGP_13055 or NOEMGP_20030.

pyruvate fermentation to acetate II
- Phosphate + Acetyl-CoA <=> CoA + Acetylphosphate in the cytosol. acetyl-CoA:phosphate acetyltransferase (EC 2.3.1.8), encoded by NOEMGP_01585.
- ATP + Acetate <=> ADP + Acetylphosphate in the cytosol. ATP:acetate phosphotransferase (EC 2.7.2.1), encoded by NOEMGP_01590.

sulfolactate degradation II
- Phosphate + Acetyl-CoA <=> CoA + Acetylphosphate in the cytosol. acetyl-CoA:phosphate acetyltransferase (EC 2.3.1.8), encoded by NOEMGP_01585.
- Phosphate + Sulfoacetaldehyde => Acetylphosphate + Sulfite in the cytosol. acetyl-phosphate:sulfite S-acetyltransferase (acyl-phosphate hydrolysing, 2-oxoethyl-forming) (EC 2.3.3.15, 4.4.1.12), encoded by NOEMGP_08395 or NOEMGP_08555 or NOEMGP_13020 or NOEMGP_13055 or NOEMGP_20030.

mevalonate pathway II (archaea)
- 2 Acetyl-CoA <=> CoA + Acetoacetyl-CoA in the cytosol. Acetyl-CoA:acetyl-CoA C-acetyltransferase (EC 2.3.1.16, 2.3.1.9), encoded by NOEMGP_10645 or NOEMGP_14215 or NOEMGP_15040.
- Acetyl-CoA + Butyryl-CoA <=> CoA + 3-Oxohexanoyl-CoA in the cytosol. butanoyl-CoA:acetyl-CoA C-butanoyltransferase (EC 2.3.1.9, 2.3.1.16), encoded by NOEMGP_10645 or NOEMGP_14215 or NOEMGP_15040.

mevalonate pathway III (archaea)
- 2 Acetyl-CoA <=> CoA + Acetoacetyl-CoA in the cytosol. Acetyl-CoA:acetyl-CoA C-acetyltransferase (EC 2.3.1.16, 2.3.1.9), encoded by NOEMGP_10645 or NOEMGP_14215 or NOEMGP_15040.
- Acetyl-CoA + Butyryl-CoA <=> CoA + 3-Oxohexanoyl-CoA in the cytosol. butanoyl-CoA:acetyl-CoA C-butanoyltransferase (EC 2.3.1.9, 2.3.1.16), encoded by NOEMGP_10645 or NOEMGP_14215 or NOEMGP_15040.

mevalonate pathway IV (archaea)
- 2 Acetyl-CoA <=> CoA + Acetoacetyl-CoA in the cytosol. Acetyl-CoA:acetyl-CoA C-acetyltransferase (EC 2.3.1.16, 2.3.1.9), encoded by NOEMGP_10645 or NOEMGP_14215 or NOEMGP_15040.
- Acetyl-CoA + Butyryl-CoA <=> CoA + 3-Oxohexanoyl-CoA in the cytosol. butanoyl-CoA:acetyl-CoA C-butanoyltransferase (EC 2.3.1.9, 2.3.1.16), encoded by NOEMGP_10645 or NOEMGP_14215 or NOEMGP_15040.

pyruvate fermentation to acetone
- 2 Acetyl-CoA <=> CoA + Acetoacetyl-CoA in the cytosol. Acetyl-CoA:acetyl-CoA C-acetyltransferase (EC 2.3.1.16, 2.3.1.9), encoded by NOEMGP_10645 or NOEMGP_14215 or NOEMGP_15040.
- Acetyl-CoA + Butyryl-CoA <=> CoA + 3-Oxohexanoyl-CoA in the cytosol. butanoyl-CoA:acetyl-CoA C-butanoyltransferase (EC 2.3.1.9, 2.3.1.16), encoded by NOEMGP_10645 or NOEMGP_14215 or NOEMGP_15040.

ketogenesis
- 2 Acetyl-CoA <=> CoA + Acetoacetyl-CoA in the cytosol. Acetyl-CoA:acetyl-CoA C-acetyltransferase (EC 2.3.1.16, 2.3.1.9), encoded by NOEMGP_10645 or NOEMGP_14215 or NOEMGP_15040.
- Acetyl-CoA + Butyryl-CoA <=> CoA + 3-Oxohexanoyl-CoA in the cytosol. butanoyl-CoA:acetyl-CoA C-butanoyltransferase (EC 2.3.1.9, 2.3.1.16), encoded by NOEMGP_10645 or NOEMGP_14215 or NOEMGP_15040.

isopropanol biosynthesis (engineered)
- 2 Acetyl-CoA <=> CoA + Acetoacetyl-CoA in the cytosol. Acetyl-CoA:acetyl-CoA C-acetyltransferase (EC 2.3.1.16, 2.3.1.9), encoded by NOEMGP_10645 or NOEMGP_14215 or NOEMGP_15040.
- Acetyl-CoA + Butyryl-CoA <=> CoA + 3-Oxohexanoyl-CoA in the cytosol. butanoyl-CoA:acetyl-CoA C-butanoyltransferase (EC 2.3.1.9, 2.3.1.16), encoded by NOEMGP_10645 or NOEMGP_14215 or NOEMGP_15040.

isoprene biosynthesis II (engineered)
- 2 Acetyl-CoA <=> CoA + Acetoacetyl-CoA in the cytosol. Acetyl-CoA:acetyl-CoA C-acetyltransferase (EC 2.3.1.16, 2.3.1.9), encoded by NOEMGP_10645 or NOEMGP_14215 or NOEMGP_15040.
- Acetyl-CoA + Butyryl-CoA <=> CoA + 3-Oxohexanoyl-CoA in the cytosol. butanoyl-CoA:acetyl-CoA C-butanoyltransferase (EC 2.3.1.9, 2.3.1.16), encoded by NOEMGP_10645 or NOEMGP_14215 or NOEMGP_15040.

mevalonate pathway I
- 2 Acetyl-CoA <=> CoA + Acetoacetyl-CoA in the cytosol. Acetyl-CoA:acetyl-CoA C-acetyltransferase (EC 2.3.1.16, 2.3.1.9), encoded by NOEMGP_10645 or NOEMGP_14215 or NOEMGP_15040.
- Acetyl-CoA + Butyryl-CoA <=> CoA + 3-Oxohexanoyl-CoA in the cytosol. butanoyl-CoA:acetyl-CoA C-butanoyltransferase (EC 2.3.1.9, 2.3.1.16), encoded by NOEMGP_10645 or NOEMGP_14215 or NOEMGP_15040.

acetoacetate degradation (to acetyl CoA)
- 2 Acetyl-CoA <=> CoA + Acetoacetyl-CoA in the cytosol. Acetyl-CoA:acetyl-CoA C-acetyltransferase (EC 2.3.1.16, 2.3.1.9), encoded by NOEMGP_10645 or NOEMGP_14215 or NOEMGP_15040.
- Acetyl-CoA + Butyryl-CoA <=> CoA + 3-Oxohexanoyl-CoA in the cytosol. butanoyl-CoA:acetyl-CoA C-butanoyltransferase (EC 2.3.1.9, 2.3.1.16), encoded by NOEMGP_10645 or NOEMGP_14215 or NOEMGP_15040.

ketolysis
- 2 Acetyl-CoA <=> CoA + Acetoacetyl-CoA in the cytosol. Acetyl-CoA:acetyl-CoA C-acetyltransferase (EC 2.3.1.16, 2.3.1.9), encoded by NOEMGP_10645 or NOEMGP_14215 or NOEMGP_15040.
- Acetyl-CoA + Butyryl-CoA <=> CoA + 3-Oxohexanoyl-CoA in the cytosol. butanoyl-CoA:acetyl-CoA C-butanoyltransferase (EC 2.3.1.9, 2.3.1.16), encoded by NOEMGP_10645 or NOEMGP_14215 or NOEMGP_15040.

L-alanine degradation II (to D-lactate)
- H2O + NAD + L-Glutamate <=> H+ + NH3 + NADH + 2-Oxoglutarate in the cytosol. L-Glutamate:NAD+ oxidoreductase (deaminating) (EC 1.4.1.2), encoded by NOEMGP_08955 or NOEMGP_13105 or NOEMGP_13325.

L-glutamate degradation I
- H2O + NAD + L-Glutamate <=> H+ + NH3 + NADH + 2-Oxoglutarate in the cytosol. L-Glutamate:NAD+ oxidoreductase (deaminating) (EC 1.4.1.2), encoded by NOEMGP_08955 or NOEMGP_13105 or NOEMGP_13325.

L-glutamate biosynthesis II
- H2O + NAD + L-Glutamate <=> H+ + NH3 + NADH + 2-Oxoglutarate in the cytosol. L-Glutamate:NAD+ oxidoreductase (deaminating) (EC 1.4.1.2), encoded by NOEMGP_08955 or NOEMGP_13105 or NOEMGP_13325.
- H2O + L-Glutamate + NADP <=> H+ + NH3 + 2-Oxoglutarate + NADPH in the cytosol. L-Glutamate:NADP+ oxidoreductase (deaminating) (EC 1.4.1.4), encoded by NOEMGP_22230.

L-glutamate degradation X
- H2O + NAD + L-Glutamate <=> H+ + NH3 + NADH + 2-Oxoglutarate in the cytosol. L-Glutamate:NAD+ oxidoreductase (deaminating) (EC 1.4.1.2), encoded by NOEMGP_08955 or NOEMGP_13105 or NOEMGP_13325.
- H2O + L-Glutamate + NADP <=> H+ + NH3 + 2-Oxoglutarate + NADPH in the cytosol. L-Glutamate:NADP+ oxidoreductase (deaminating) (EC 1.4.1.4), encoded by NOEMGP_22230.

ethene biosynthesis IV (engineered)
- H2O + NAD + L-Glutamate <=> H+ + NH3 + NADH + 2-Oxoglutarate in the cytosol. L-Glutamate:NAD+ oxidoreductase (deaminating) (EC 1.4.1.2), encoded by NOEMGP_08955 or NOEMGP_13105 or NOEMGP_13325.

L-glutamate biosynthesis III
- H2O + L-Glutamate + NADP <=> H+ + NH3 + 2-Oxoglutarate + NADPH in the cytosol. L-Glutamate:NADP+ oxidoreductase (deaminating) (EC 1.4.1.4), encoded by NOEMGP_22230.

5-oxo-L-proline metabolism
- 2 H2O + ATP + 5-Oxoproline => H+ + ADP + Phosphate + L-Glutamate in the cytosol. 5-oxo-L-proline amidohydrolase (ATP-hydrolysing) (EC 3.5.2.9), encoded by NOEMGP_16370.

ammonia assimilation cycle III
- H2O + L-Glutamine => NH3 + L-Glutamate in the cytosol. L-Glutamine amidohydrolase (EC 3.5.1.38, 3.5.1.2), encoded by NOEMGP_08795 or NOEMGP_22515.
- H2O + D-Glutamine => NH3 + D-Glutamate in the cytosol. D-Glutamine amidohydrolase (EC 3.5.1.38, 3.5.1.2), encoded by NOEMGP_08795 or NOEMGP_22515.

L-glutamine degradation I
- H2O + L-Glutamine => NH3 + L-Glutamate in the cytosol. L-Glutamine amidohydrolase (EC 3.5.1.38, 3.5.1.2), encoded by NOEMGP_08795 or NOEMGP_22515.
- H2O + D-Glutamine => NH3 + D-Glutamate in the cytosol. D-Glutamine amidohydrolase (EC 3.5.1.38, 3.5.1.2), encoded by NOEMGP_08795 or NOEMGP_22515.

L-glutamate biosynthesis I
- H2O + L-Glutamine => NH3 + L-Glutamate in the cytosol. L-Glutamine amidohydrolase (EC 3.5.1.38, 3.5.1.2), encoded by NOEMGP_08795 or NOEMGP_22515.
- H2O + D-Glutamine => NH3 + D-Glutamate in the cytosol. D-Glutamine amidohydrolase (EC 3.5.1.38, 3.5.1.2), encoded by NOEMGP_08795 or NOEMGP_22515.

oxalate degradation IV
- 2 H+ + O2 + Oxalate => 2 CO2 + H2O2 in the cytosol. oxalate:oxygen oxidoreductase (EC 1.2.3.4), encoded by NOEMGP_17260.

UDP-beta-L-rhamnose biosynthesis
- UDP-glucose => H2O + UDP-4-oxo-6-deoxy-D-glucose in the cytosol. UDP-glucose 4,6-hydro-lyase (UDP-4-dehydro-6-deoxy-D-glucose-forming) (EC 4.2.1.76), encoded by NOEMGP_21670.

purine nucleobases degradation I (anaerobic)
- ATP + Acetate <=> ADP + Acetylphosphate in the cytosol. ATP:acetate phosphotransferase (EC 2.7.2.1), encoded by NOEMGP_01590.
- H+ + Phosphate + Glycine + trdrd => H2O + NH3 + Acetylphosphate + trdox in the cytosol. acetyl-phosphate ammonia:thioredoxin disulfide oxidoreductase(glycine-forming) (EC 1.21.4.2), encoded by NOEMGP_16035 and NOEMGP_16065.

glycine degradation (Stickland reaction)
- ATP + Acetate <=> ADP + Acetylphosphate in the cytosol. ATP:acetate phosphotransferase (EC 2.7.2.1), encoded by NOEMGP_01590.
- H+ + Phosphate + Glycine + trdrd => H2O + NH3 + Acetylphosphate + trdox in the cytosol. acetyl-phosphate ammonia:thioredoxin disulfide oxidoreductase(glycine-forming) (EC 1.21.4.2), encoded by NOEMGP_16035 and NOEMGP_16065.

reductive glycine pathway of autotrophic CO2 fixation
- ATP + Acetate <=> ADP + Acetylphosphate in the cytosol. ATP:acetate phosphotransferase (EC 2.7.2.1), encoded by NOEMGP_01590.
- H+ + Phosphate + Glycine + trdrd => H2O + NH3 + Acetylphosphate + trdox in the cytosol. acetyl-phosphate ammonia:thioredoxin disulfide oxidoreductase(glycine-forming) (EC 1.21.4.2), encoded by NOEMGP_16035 and NOEMGP_16065.

L-alanine degradation I
- L-Alanine <=> D-Alanine in the cytosol. alanine racemase (EC 5.1.1.10, 5.1.1.1), encoded by NOEMGP_04475 or NOEMGP_05140.

ansatrienin biosynthesis
- L-Alanine <=> D-Alanine in the cytosol. alanine racemase (EC 5.1.1.10, 5.1.1.1), encoded by NOEMGP_04475 or NOEMGP_05140.

PWY-8072
- L-Alanine <=> D-Alanine in the cytosol. alanine racemase (EC 5.1.1.10, 5.1.1.1), encoded by NOEMGP_04475 or NOEMGP_05140.

UDP-N-acetyl-D-galactosamine biosynthesis I
- UDP-N-acetylglucosamine <=> UDP-N-acetyl-D-galactosamine in the cytosol. UDP-N-acetyl-D-glucosamine 4-epimerase (EC 5.1.3.7), encoded by NOEMGP_01170.

teichuronic acid biosynthesis (B. subtilis 168)
- UDP-N-acetylglucosamine <=> UDP-N-acetyl-D-galactosamine in the cytosol. UDP-N-acetyl-D-glucosamine 4-epimerase (EC 5.1.3.7), encoded by NOEMGP_01170.

6-hydroxymethyl-dihydropterin diphosphate biosynthesis III (Chlamydia)
- 3 H2O + GTP => 3 H+ + PPi + Formate + 2,5-Diamino-6-(5'-phosphoribosylamino)-4-pyrimidineone in the cytosol. GTP 7,8-8,9-dihydrolase (diphosphate-forming) (EC 3.5.4.25), encoded by NOEMGP_18940.

PWY0-1601
- H+ + L-Lysine => CO2 + Cadaverine in the cytosol. L-lysine carboxy-lyase (cadaverine-forming) (EC 4.1.1.18), no gene assigned.

L-lysine degradation I
- H+ + L-Lysine => CO2 + Cadaverine in the cytosol. L-lysine carboxy-lyase (cadaverine-forming) (EC 4.1.1.18), no gene assigned.

lupanine biosynthesis
- H+ + L-Lysine => CO2 + Cadaverine in the cytosol. L-lysine carboxy-lyase (cadaverine-forming) (EC 4.1.1.18), no gene assigned.

L-lysine degradation X
- H+ + L-Lysine => CO2 + Cadaverine in the cytosol. L-lysine carboxy-lyase (cadaverine-forming) (EC 4.1.1.18), no gene assigned.

desferrioxamine E biosynthesis
- H+ + L-Lysine => CO2 + Cadaverine in the cytosol. L-lysine carboxy-lyase (cadaverine-forming) (EC 4.1.1.18), no gene assigned.

desferrioxamine B biosynthesis
- H+ + L-Lysine => CO2 + Cadaverine in the cytosol. L-lysine carboxy-lyase (cadaverine-forming) (EC 4.1.1.18), no gene assigned.

bisucaberin biosynthesis
- H+ + L-Lysine => CO2 + Cadaverine in the cytosol. L-lysine carboxy-lyase (cadaverine-forming) (EC 4.1.1.18), no gene assigned.

ectoine biosynthesis
- ATP + L-Aspartate <=> ADP + 4-Phospho-L-aspartate in the cytosol. ATP:L-aspartate 4-phosphotransferase (EC 2.7.2.4), encoded by NOEMGP_10365.
- Phosphate + NADP + L-Aspartate4-semialdehyde <=> H+ + NADPH + 4-Phospho-L-aspartate in the cytosol. L-Aspartate-4-semialdehyde:NADP+ oxidoreductase (phosphorylating) (EC 1.2.1.11), encoded by NOEMGP_01445.

3-dehydroquinate biosynthesis II (archaea)
- ATP + L-Aspartate <=> ADP + 4-Phospho-L-aspartate in the cytosol. ATP:L-aspartate 4-phosphotransferase (EC 2.7.2.4), encoded by NOEMGP_10365.
- Phosphate + NADP + L-Aspartate4-semialdehyde <=> H+ + NADPH + 4-Phospho-L-aspartate in the cytosol. L-Aspartate-4-semialdehyde:NADP+ oxidoreductase (phosphorylating) (EC 1.2.1.11), encoded by NOEMGP_01445.

spermidine biosynthesis II
- ATP + L-Aspartate <=> ADP + 4-Phospho-L-aspartate in the cytosol. ATP:L-aspartate 4-phosphotransferase (EC 2.7.2.4), encoded by NOEMGP_10365.
- Phosphate + NADP + L-Aspartate4-semialdehyde <=> H+ + NADPH + 4-Phospho-L-aspartate in the cytosol. L-Aspartate-4-semialdehyde:NADP+ oxidoreductase (phosphorylating) (EC 1.2.1.11), encoded by NOEMGP_01445.

norspermidine biosynthesis
- ATP + L-Aspartate <=> ADP + 4-Phospho-L-aspartate in the cytosol. ATP:L-aspartate 4-phosphotransferase (EC 2.7.2.4), encoded by NOEMGP_10365.
- Phosphate + NADP + L-Aspartate4-semialdehyde <=> H+ + NADPH + 4-Phospho-L-aspartate in the cytosol. L-Aspartate-4-semialdehyde:NADP+ oxidoreductase (phosphorylating) (EC 1.2.1.11), encoded by NOEMGP_01445.

grixazone biosynthesis
- ATP + L-Aspartate <=> ADP + 4-Phospho-L-aspartate in the cytosol. ATP:L-aspartate 4-phosphotransferase (EC 2.7.2.4), encoded by NOEMGP_10365.
- Phosphate + NADP + L-Aspartate4-semialdehyde <=> H+ + NADPH + 4-Phospho-L-aspartate in the cytosol. L-Aspartate-4-semialdehyde:NADP+ oxidoreductase (phosphorylating) (EC 1.2.1.11), encoded by NOEMGP_01445.

L-methionine biosynthesis IV
- ATP + L-Aspartate <=> ADP + 4-Phospho-L-aspartate in the cytosol. ATP:L-aspartate 4-phosphotransferase (EC 2.7.2.4), encoded by NOEMGP_10365.
- Phosphate + NADP + L-Aspartate4-semialdehyde <=> H+ + NADPH + 4-Phospho-L-aspartate in the cytosol. L-Aspartate-4-semialdehyde:NADP+ oxidoreductase (phosphorylating) (EC 1.2.1.11), encoded by NOEMGP_01445.